Lysine biosynthesis - Blattabacterium sp. DPU
KEGG pathway blad00300
Organism: Blattabacterium sp. DPU (Prokaryotes > Bacteria > Bacteroidota > Blattabacterium)
Projected from a reference pathway through KEGG orthologs, so not all of it need apply to this organism.
Class: Metabolism > Amino acid metabolism

## Lysine biosynthesis, DAP aminotransferase pathway, aspartate => lysine (module M00527, complete in this genome)
(1) L-Aspartate => 4-Phospho-L-aspartate. ATP + L-Aspartate <=> ADP + 4-Phospho-L-aspartate (R00480, EC 2.7.2.4). Catalysed by bifunctional aspartokinase / homoserine dehydrogenase 1: thrA (G9C01_02775).
(2) 4-Phospho-L-aspartate => L-Aspartate 4-semialdehyde. L-Aspartate 4-semialdehyde + Orthophosphate + NADP+ <=> 4-Phospho-L-aspartate + NADPH + H+ (R02291, EC 1.2.1.11). Catalysed by aspartate-semialdehyde dehydrogenase: G9C01_01765.
(3) L-Aspartate 4-semialdehyde => (2S,4S)-4-Hydroxy-2,3,4,5-tetrahydrodipicolinate. L-Aspartate 4-semialdehyde + Pyruvate <=> (2S,4S)-4-Hydroxy-2,3,4,5-tetrahydrodipicolinate + H2O (R10147, EC 4.3.3.7). Catalysed by 4-hydroxy-tetrahydrodipicolinate synthase: G9C01_01355.
(4) (2S,4S)-4-Hydroxy-2,3,4,5-tetrahydrodipicolinate => 2,3,4,5-Tetrahydrodipicolinate. 2,3,4,5-Tetrahydrodipicolinate + NAD+ + H2O <=> (2S,4S)-4-Hydroxy-2,3,4,5-tetrahydrodipicolinate + NADH + H+ (R04198, EC 1.17.1.8). Catalysed by 4-hydroxy-tetrahydrodipicolinate reductase: dapB (G9C01_03030). Alternatively: 2,3,4,5-Tetrahydrodipicolinate + NADP+ + H2O <=> (2S,4S)-4-Hydroxy-2,3,4,5-tetrahydrodipicolinate + NADPH + H+ (R04199, EC 1.17.1.8). Catalysed by 4-hydroxy-tetrahydrodipicolinate reductase: dapB.
(5) 2,3,4,5-Tetrahydrodipicolinate <=> LL-2,6-Diaminoheptanedioate. LL-2,6-Diaminoheptanedioate + 2-Oxoglutarate <=> 2,3,4,5-Tetrahydrodipicolinate + L-Glutamate + H2O (R07613, EC 2.6.1.83). Catalysed by LL-diaminopimelate aminotransferase: G9C01_01980.
(6) LL-2,6-Diaminoheptanedioate <=> meso-2,6-Diaminoheptanedioate (R02735, EC 5.1.1.7). Catalysed by diaminopimelate epimerase: G9C01_02250.
(7) meso-2,6-Diaminoheptanedioate => L-Lysine. meso-2,6-Diaminoheptanedioate <=> L-Lysine + CO2 (R00451, EC 4.1.1.20). Catalysed by diaminopimelate decarboxylase: lysA (G9C01_01925).

## Lysine biosynthesis, succinyl-DAP pathway, aspartate => lysine (module M00016, partly present)
(1) L-Aspartate => 4-Phospho-L-aspartate. Reaction R00480 (thrA), as in step 1 of module M00527.
(2) 4-Phospho-L-aspartate => L-Aspartate 4-semialdehyde. Reaction R02291 (G9C01_01765), as in step 2 of module M00527.
(3) L-Aspartate 4-semialdehyde => (2S,4S)-4-Hydroxy-2,3,4,5-tetrahydrodipicolinate. Reaction R10147 (G9C01_01355), as in step 3 of module M00527.
(4) (2S,4S)-4-Hydroxy-2,3,4,5-tetrahydrodipicolinate => 2,3,4,5-Tetrahydrodipicolinate. Reaction R04198 (dapB), as in step 4 of module M00527. Alternatively: Reaction R04199 (dapB), as in step 4 of module M00527.
(5) 2,3,4,5-Tetrahydrodipicolinate => N-Succinyl-2-L-amino-6-oxoheptanedioate. Succinyl-CoA + 2,3,4,5-Tetrahydrodipicolinate + H2O <=> CoA + N-Succinyl-2-L-amino-6-oxoheptanedioate (R04365, EC 2.3.1.117). Catalysed by 2,3,4,5-tetrahydropyridine-2,6-dicarboxylate N-succinyltransferase: G9C01_02605.
(6) N-Succinyl-2-L-amino-6-oxoheptanedioate <=> N-Succinyl-LL-2,6-diaminoheptanedioate. N-Succinyl-LL-2,6-diaminoheptanedioate + 2-Oxoglutarate <=> N-Succinyl-2-L-amino-6-oxoheptanedioate + L-Glutamate (R04475, EC 2.6.1.17). Catalysed by acetylornithine/N-succinyldiaminopimelate aminotransferase: G9C01_00295, G9C01_01845.
(7) N-Succinyl-LL-2,6-diaminoheptanedioate => LL-2,6-Diaminoheptanedioate. Reaction R02734. No gene is listed for this step.
(8) LL-2,6-Diaminoheptanedioate <=> meso-2,6-Diaminoheptanedioate. Reaction R02735 (G9C01_02250), as in step 6 of module M00527.
(9) meso-2,6-Diaminoheptanedioate => L-Lysine. Reaction R00451 (lysA), as in step 7 of module M00527.

## Further reactions
meso-2,6-Diaminoheptanedioate => UDP-N-acetylmuramoyl-L-alanyl-gamma-D-glutamyl-meso-2,6-diaminopimelate. ATP + UDP-N-acetylmuramoyl-L-alanyl-D-glutamate + meso-2,6-Diaminoheptanedioate <=> ADP + Orthophosphate + UDP-N-acetylmuramoyl-L-alanyl-gamma-D-glutamyl-meso-2,6-diaminopimelate (R02788, EC 6.3.2.13). Catalysed by UDP-N-acetylmuramoyl-L-alanyl-D-glutamate--2,6-diaminopimelate ligase: G9C01_02215.
UDP-N-acetylmuramoyl-L-alanyl-gamma-D-glutamyl-meso-2,6-diaminopimelate => UDP-N-acetylmuramoyl-L-alanyl-D-glutamyl-6-carboxy-L-lysyl-D-alanyl-D-alanine. ATP + UDP-N-acetylmuramoyl-L-alanyl-gamma-D-glutamyl-meso-2,6-diaminopimelate + D-Alanyl-D-alanine <=> ADP + Orthophosphate + UDP-N-acetylmuramoyl-L-alanyl-D-glutamyl-6-carboxy-L-lysyl-D-alanyl-D-alanine (R04617, EC 6.3.2.10). Catalysed by UDP-N-acetylmuramoyl-tripeptide--D-alanyl-D-alanine ligase: murF (G9C01_00805).
L-Homoserine <=> L-Aspartate 4-semialdehyde. L-Homoserine + NAD+ <=> L-Aspartate 4-semialdehyde + NADH + H+ (R01773, EC 1.1.1.3). Catalysed by bifunctional aspartokinase / homoserine dehydrogenase 1: thrA.
L-Homoserine <=> L-Aspartate 4-semialdehyde. L-Homoserine + NADP+ <=> L-Aspartate 4-semialdehyde + NADPH + H+ (R01775, EC 1.1.1.3). Catalysed by bifunctional aspartokinase / homoserine dehydrogenase 1: thrA.

## Modules complete in this genome
Lysine biosynthesis, DAP aminotransferase pathway, aspartate => lysine (M00527)
